Path2Models BMID000000141408: Lipoic acid metabolism
Organism: Thioalkalimicrobium cyclicum (strain DSM 14477 / JCM 11371 / ALM1)
4 reactions and 2 genes.
The model assigns no subsystems; reactions are grouped by the KEGG pathway of their KEGG reaction, so a group may be only a fragment of its pathway. Arrows are two-way because the pipeline did not curate directions.

reaction | equation | compartment | EC | gene rule | PMID
MNXR60506_i: protein N6-(octanoyl)lysine:sulfur sulfurtransferase | 2 5'-deoxyadenosine + 2 L-methionine zwitterion + a [lipoyl-carrier protein] N6-lipoyl-L-lysine ⇌ 2 S-adenosyl-L-methionine + Protein N6-(octanoyl)lysine + 2 a sulfur acceptor | intracellular | 2.8.1.8 | Thicy_1260 | -
MNXR48828_i: octanoyl-[acp]:protein N6-octanoyltransferase | apoprotein + octanoyl-[acyl-carrier protein] ⇌ Protein N6-(octanoyl)lysine + holo-[acyl-carrier protein] | intracellular | 2.3.1.181 | Thicy_1259 | -
MNXR60508_i: lipoyl-[acp]:protein N6-lipoyltransferase | holo-[acyl-carrier protein] + a [lipoyl-carrier protein] N6-lipoyl-L-lysine ⇌ Lipoyl-[acp] + apoprotein | intracellular | 2.3.1.181 | Thicy_1259 | -
MNXR60507_i: octanoyl-[acp]:sulfur sulfurtransferase | 2 5'-deoxyadenosine + 2 L-methionine zwitterion + Lipoyl-[acp] ⇌ 2 S-adenosyl-L-methionine + 2 a sulfur acceptor + octanoyl-[acyl-carrier protein] | intracellular | 2.8.1.8 | Thicy_1260 | -